A KEGG organism pathway
Organism: Devosia rhodophyticola (Prokaryotes > Bacteria > Alphaproteobacteria > Devosia)
Projected from a reference pathway through KEGG orthologs, so not all of it need apply to this organism.

[Reaction sequence 1]
(1) Pyruvate => (S)-2-Acetolactate. (S)-2-Acetolactate + CO2 <=> 2 Pyruvate (R00226, EC 2.2.1.6). Catalysed by acetolactate synthase I/II/III large subunit: PSQ90_13920; acetolactate synthase I/III small subunit: ilvN (PSQ90_13925).
(2) (S)-2-Acetolactate <=> 3-Hydroxy-3-methyl-2-oxobutanoic acid (R05071, EC 1.1.1.86). Catalysed by ketol-acid reductoisomerase: ilvC (PSQ90_13960).
(3) 3-Hydroxy-3-methyl-2-oxobutanoic acid => (R)-2,3-Dihydroxy-3-methylbutanoate. (R)-2,3-Dihydroxy-3-methylbutanoate + NADP+ <=> 3-Hydroxy-3-methyl-2-oxobutanoic acid + NADPH + H+ (R04440, EC 1.1.1.86). Catalysed by ketol-acid reductoisomerase: ilvC.
  Alternative to steps 2-3: (S)-2-Acetolactate => (R)-2,3-Dihydroxy-3-methylbutanoate. (R)-2,3-Dihydroxy-3-methylbutanoate + NADP+ <=> (S)-2-Acetolactate + NADPH + H+ (R04439, EC 1.1.1.86). Catalysed by ketol-acid reductoisomerase: ilvC.
(4) (R)-2,3-Dihydroxy-3-methylbutanoate => 3-Methyl-2-oxobutanoic acid. (R)-2,3-Dihydroxy-3-methylbutanoate <=> 3-Methyl-2-oxobutanoic acid + H2O (R04441, EC 4.2.1.9). Catalysed by dihydroxy-acid dehydratase: ilvD (PSQ90_10275).
(5) 3-Methyl-2-oxobutanoic acid <=> L-Valine. L-Valine + 2-Oxoglutarate <=> 3-Methyl-2-oxobutanoic acid + L-Glutamate (R01214, EC 2.6.1.42). Catalysed by branched-chain amino acid aminotransferase: PSQ90_01780, PSQ90_12385.
(6) New starting compound: 2-Oxobutanoate => (S)-2-Aceto-2-hydroxybutanoate. Pyruvate + 2-Oxobutanoate <=> (S)-2-Aceto-2-hydroxybutanoate + CO2 (R08648, EC 2.2.1.6). Catalysed by acetolactate synthase I/II/III large subunit: PSQ90_13920; acetolactate synthase I/III small subunit: ilvN.
(7) (S)-2-Aceto-2-hydroxybutanoate <=> (R)-3-Hydroxy-3-methyl-2-oxopentanoate (R05069, EC 1.1.1.86). Catalysed by ketol-acid reductoisomerase: ilvC.
(8) (R)-3-Hydroxy-3-methyl-2-oxopentanoate => (R)-2,3-Dihydroxy-3-methylpentanoate. (R)-2,3-Dihydroxy-3-methylpentanoate + NADP+ <=> (R)-3-Hydroxy-3-methyl-2-oxopentanoate + NADPH + H+ (R05068, EC 1.1.1.86). Catalysed by ketol-acid reductoisomerase: ilvC.
(9) (R)-2,3-Dihydroxy-3-methylpentanoate => (S)-3-Methyl-2-oxopentanoic acid. (R)-2,3-Dihydroxy-3-methylpentanoate <=> (S)-3-Methyl-2-oxopentanoic acid + H2O (R05070, EC 4.2.1.9). Catalysed by dihydroxy-acid dehydratase: ilvD.
(10) (S)-3-Methyl-2-oxopentanoic acid <=> L-Isoleucine. L-Isoleucine + 2-Oxoglutarate <=> (S)-3-Methyl-2-oxopentanoic acid + L-Glutamate (R02199, EC 2.6.1.42). Catalysed by branched-chain amino acid aminotransferase: PSQ90_01780, PSQ90_12385.

[Reaction sequence 2]
(1) 5-Phospho-alpha-D-ribose 1-diphosphate => 1-(5-Phospho-D-ribosyl)-ATP. 1-(5-Phospho-D-ribosyl)-ATP + Diphosphate <=> ATP + 5-Phospho-alpha-D-ribose 1-diphosphate (R01071, EC 2.4.2.17). Catalysed by ATP phosphoribosyltransferase: hisG (PSQ90_03950); ATP phosphoribosyltransferase regulatory subunit: PSQ90_03955.
(2) 1-(5-Phospho-D-ribosyl)-ATP => Phosphoribosyl-AMP. 1-(5-Phospho-D-ribosyl)-ATP + H2O <=> Phosphoribosyl-AMP + Diphosphate (R04035, EC 3.6.1.31). Catalysed by phosphoribosyl-ATP pyrophosphohydrolase: PSQ90_08075.
(3) Phosphoribosyl-AMP => 5-(5-Phospho-D-ribosylaminoformimino)-1-(5-phosphoribosyl)-imidazole-4-carboxamide. Phosphoribosyl-AMP + H2O <=> 5-(5-Phospho-D-ribosylaminoformimino)-1-(5-phosphoribosyl)-imidazole-4-carboxamide (R04037, EC 3.5.4.19). Catalysed by phosphoribosyl-AMP cyclohydrolase: hisI (PSQ90_14640).
(4) 5-(5-Phospho-D-ribosylaminoformimino)-1-(5-phosphoribosyl)-imidazole-4-carboxamide <=> N-(5'-Phospho-D-1'-ribulosylformimino)-5-amino-1-(5''-phospho-D-ribosyl)-4-imidazolecarboxamide (R04640, EC 5.3.1.16). Catalysed by phosphoribosylformimino-5-aminoimidazole carboxamide ribotide isomerase: hisA (PSQ90_08090).
(5) N-(5'-Phospho-D-1'-ribulosylformimino)-5-amino-1-(5''-phospho-D-ribosyl)-4-imidazolecarboxamide => D-erythro-1-(Imidazol-4-yl)glycerol 3-phosphate. N-(5'-Phospho-D-1'-ribulosylformimino)-5-amino-1-(5''-phospho-D-ribosyl)-4-imidazolecarboxamide + L-Glutamine <=> D-erythro-1-(Imidazol-4-yl)glycerol 3-phosphate + 1-(5'-Phosphoribosyl)-5-amino-4-imidazolecarboxamide + L-Glutamate (R04558, EC 4.3.2.10). Catalysed by imidazole glycerol-phosphate synthase subunit HisF: hisF (PSQ90_08080); imidazole glycerol-phosphate synthase subunit HisH: hisH (PSQ90_08095).
(6) D-erythro-1-(Imidazol-4-yl)glycerol 3-phosphate => 3-(Imidazol-4-yl)-2-oxopropyl phosphate. D-erythro-1-(Imidazol-4-yl)glycerol 3-phosphate <=> 3-(Imidazol-4-yl)-2-oxopropyl phosphate + H2O (R03457, EC 4.2.1.19). Catalysed by imidazoleglycerol-phosphate dehydratase: hisB (PSQ90_08105).
(7) 3-(Imidazol-4-yl)-2-oxopropyl phosphate => L-Histidinol phosphate. L-Histidinol phosphate + 2-Oxoglutarate <=> 3-(Imidazol-4-yl)-2-oxopropyl phosphate + L-Glutamate (R03243, EC 2.6.1.9). Catalysed by histidinol-phosphate aminotransferase: PSQ90_09750.
(8) L-Histidinol phosphate => L-Histidinol. L-Histidinol phosphate + H2O <=> L-Histidinol + Orthophosphate (R03013, EC 3.1.3.15). Catalysed by histidinol-phosphatase: hisN (PSQ90_11110).
(9) L-Histidinol => L-Histidinal. L-Histidinol + NAD+ <=> L-Histidinal + NADH + H+ (R03012, EC 1.1.1.23). Catalysed by histidinol dehydrogenase: hisD (PSQ90_04325).
(10) L-Histidinal => L-Histidine. L-Histidinal + H2O + NAD+ <=> L-Histidine + NADH + H+ (R01163, EC 1.1.1.23). Catalysed by histidinol dehydrogenase: hisD.

[Reaction sequence 3]
(1) Phosphoenolpyruvate + D-Erythrose 4-phosphate => 2-Dehydro-3-deoxy-D-arabino-heptonate 7-phosphate. Phosphoenolpyruvate + D-Erythrose 4-phosphate + H2O <=> 2-Dehydro-3-deoxy-D-arabino-heptonate 7-phosphate + Orthophosphate (R01826, EC 2.5.1.54). Catalysed by 3-deoxy-7-phosphoheptulonate synthase: PSQ90_02480, PSQ90_12410.
(2) 2-Dehydro-3-deoxy-D-arabino-heptonate 7-phosphate => 3-Dehydroquinate. 2-Dehydro-3-deoxy-D-arabino-heptonate 7-phosphate <=> 3-Dehydroquinate + Orthophosphate (R03083, EC 4.2.3.4). Catalysed by 3-dehydroquinate synthase: aroB (PSQ90_10210).
(3) 3-Dehydroquinate => 3-Dehydroshikimate. 3-Dehydroquinate <=> 3-Dehydroshikimate + H2O (R03084, EC 4.2.1.10). Catalysed by 3-dehydroquinate dehydratase II: aroQ (PSQ90_15580).
(4) 3-Dehydroshikimate => Shikimate. Shikimate + NADP+ <=> 3-Dehydroshikimate + NADPH + H+ (R02413, EC 1.1.1.25). Catalysed by shikimate dehydrogenase: PSQ90_08155.
(5) Shikimate => Shikimate 3-phosphate. ATP + Shikimate <=> ADP + Shikimate 3-phosphate (R02412, EC 2.7.1.71). Catalysed by shikimate kinase: PSQ90_10205.
(6) Shikimate 3-phosphate => 5-O-(1-Carboxyvinyl)-3-phosphoshikimate. Phosphoenolpyruvate + Shikimate 3-phosphate <=> Orthophosphate + 5-O-(1-Carboxyvinyl)-3-phosphoshikimate (R03460, EC 2.5.1.19). Catalysed by 3-phosphoshikimate 1-carboxyvinyltransferase: PSQ90_06965, PSQ90_15685.
(7) 5-O-(1-Carboxyvinyl)-3-phosphoshikimate => Chorismate. 5-O-(1-Carboxyvinyl)-3-phosphoshikimate <=> Chorismate + Orthophosphate (R01714, EC 4.2.3.5). Catalysed by chorismate synthase: aroC (PSQ90_12625).

[Reaction sequence 4]
(1) D-Fructose 6-phosphate + D-Glyceraldehyde 3-phosphate <=> D-Erythrose 4-phosphate + D-Xylulose 5-phosphate (R01067, EC 2.2.1.1). Catalysed by transketolase: PSQ90_00690, PSQ90_00695, tkt (PSQ90_11440).
(2) D-Erythrose 4-phosphate + D-Fructose 6-phosphate <=> Sedoheptulose 7-phosphate + D-Glyceraldehyde 3-phosphate. Sedoheptulose 7-phosphate + D-Glyceraldehyde 3-phosphate <=> D-Erythrose 4-phosphate + D-Fructose 6-phosphate (R08575, EC 2.2.1.2). Catalysed by transaldolase: fsa (PSQ90_04060).
(3) Sedoheptulose 7-phosphate + D-Glyceraldehyde 3-phosphate <=> D-Ribose 5-phosphate + D-Xylulose 5-phosphate (R01641, EC 2.2.1.1). Catalysed by transketolase: PSQ90_00690, PSQ90_00695, tkt.
(4) D-Xylulose 5-phosphate <=> D-Ribulose 5-phosphate. D-Ribulose 5-phosphate <=> D-Xylulose 5-phosphate (R01529, EC 5.1.3.1). Catalysed by ribulose-phosphate 3-epimerase: rpe (PSQ90_14485).
(5) D-Ribulose 5-phosphate <=> D-Ribose 5-phosphate. D-Ribose 5-phosphate <=> D-Ribulose 5-phosphate (R01056, EC 5.3.1.6). Catalysed by ribose 5-phosphate isomerase A: rpiA (PSQ90_02495).

[Reaction sequence 5]
(1) 3-Phospho-D-glycerate <=> 3-Phosphonooxypyruvate. 3-Phospho-D-glycerate + NAD+ <=> 3-Phosphonooxypyruvate + NADH + H+ (R01513, EC 1.1.1.95). Catalysed by D-3-phosphoglycerate dehydrogenase / 2-oxoglutarate reductase: serA (PSQ90_11585).
(2) 3-Phosphonooxypyruvate <=> O-Phospho-L-serine. O-Phospho-L-serine + 2-Oxoglutarate <=> 3-Phosphonooxypyruvate + L-Glutamate (R04173, EC 2.6.1.52). Catalysed by phosphoserine aminotransferase: PSQ90_11580.
(3) O-Phospho-L-serine => L-Serine. O-Phospho-L-serine + H2O <=> L-Serine + Orthophosphate (R00582, EC 3.1.3.3). Catalysed by phosphoserine phosphatase: serB (PSQ90_13890).

[Reaction sequence 6]
(1) L-Aspartate => 4-Phospho-L-aspartate. ATP + L-Aspartate <=> ADP + 4-Phospho-L-aspartate (R00480, EC 2.7.2.4). Catalysed by aspartate kinase: PSQ90_06495, PSQ90_10290.
(2) 4-Phospho-L-aspartate => L-Aspartate 4-semialdehyde. L-Aspartate 4-semialdehyde + Orthophosphate + NADP+ <=> 4-Phospho-L-aspartate + NADPH + H+ (R02291, EC 1.2.1.11). Catalysed by aspartate-semialdehyde dehydrogenase: PSQ90_08820.
(3) L-Aspartate 4-semialdehyde => L-2,4-Diaminobutanoate. L-Glutamate + L-Aspartate 4-semialdehyde <=> 2-Oxoglutarate + L-2,4-Diaminobutanoate (R06977, EC 2.6.1.76). Catalysed by diaminobutyrate-2-oxoglutarate transaminase: ectB (PSQ90_06480).
(4) L-2,4-Diaminobutanoate => N(gamma)-Acetyldiaminobutyrate. L-2,4-Diaminobutanoate + Acetyl-CoA <=> N(gamma)-Acetyldiaminobutyrate + CoA (R06978, EC 2.3.1.178). Catalysed by L-2,4-diaminobutyric acid acetyltransferase: ectA (PSQ90_06475).
(5) N(gamma)-Acetyldiaminobutyrate => Ectoine. N(gamma)-Acetyldiaminobutyrate <=> H2O + Ectoine (R06979, EC 4.2.1.108). Catalysed by L-ectoine synthase: PSQ90_06485.

[Reaction sequence 7]
(1) Oxaloacetate + Acetyl-CoA => Citrate. Citrate + CoA <=> Acetyl-CoA + H2O + Oxaloacetate (R00351, EC 2.3.3.1). Catalysed by citrate synthase: PSQ90_07190, gltA (PSQ90_16960).
(2) Citrate => Isocitrate. Citrate <=> cis-Aconitate + H2O (R01325, EC 4.2.1.3). Catalysed by aconitate hydratase: acnA (PSQ90_08680). Then: Isocitrate <=> cis-Aconitate + H2O (R01900, EC 4.2.1.3). Catalysed by aconitate hydratase: acnA. Alternatively: Citrate <=> Isocitrate (R01324, EC 4.2.1.3). Catalysed by aconitate hydratase: acnA.
(3) Isocitrate => 2-Oxoglutarate. Isocitrate + NADP+ <=> Oxalosuccinate + NADPH + H+ (R01899, EC 1.1.1.42). Catalysed by isocitrate dehydrogenase: PSQ90_14330. Then: Oxalosuccinate <=> 2-Oxoglutarate + CO2 (R00268, EC 1.1.1.42). Catalysed by isocitrate dehydrogenase: PSQ90_14330. Alternatively: Isocitrate + NADP+ <=> 2-Oxoglutarate + CO2 + NADPH + H+ (R00267, EC 1.1.1.42). Catalysed by isocitrate dehydrogenase: PSQ90_14330.

[Reaction sequence 8]
(1) L-Glutamate => L-Glutamyl 5-phosphate. ATP + L-Glutamate <=> ADP + L-Glutamyl 5-phosphate (R00239, EC 2.7.2.11). Catalysed by glutamate 5-kinase: proB (PSQ90_10420).
(2) L-Glutamyl 5-phosphate => L-Glutamate 5-semialdehyde. L-Glutamate 5-semialdehyde + Orthophosphate + NADP+ <=> L-Glutamyl 5-phosphate + NADPH + H+ (R03313, EC 1.2.1.41). Catalysed by glutamate-5-semialdehyde dehydrogenase: PSQ90_10415.
(3) L-Glutamate 5-semialdehyde => (S)-1-Pyrroline-5-carboxylate. L-Glutamate 5-semialdehyde <=> (S)-1-Pyrroline-5-carboxylate + H2O (R03314). Non-enzymatic.
(4) (S)-1-Pyrroline-5-carboxylate => L-Proline. L-Proline + NADP+ <=> (S)-1-Pyrroline-5-carboxylate + NADPH + H+ (R01251, EC 1.5.1.2). Catalysed by pyrroline-5-carboxylate reductase: proC (PSQ90_12375).

[Reaction sequence 9]
(1) Carbamoyl phosphate + L-Ornithine => L-Citrulline. Carbamoyl phosphate + L-Ornithine <=> Orthophosphate + L-Citrulline (R01398, EC 2.1.3.3). Catalysed by ornithine carbamoyltransferase: argF (PSQ90_06100).
(2) L-Citrulline + L-Aspartate => N-(L-Arginino)succinate. ATP + L-Citrulline + L-Aspartate <=> AMP + Diphosphate + N-(L-Arginino)succinate (R01954, EC 6.3.4.5). Catalysed by argininosuccinate synthase: PSQ90_08585.
(3) N-(L-Arginino)succinate => L-Arginine + Fumarate. N-(L-Arginino)succinate <=> Fumarate + L-Arginine (R01086, EC 4.3.2.1). Catalysed by argininosuccinate lyase: argH (PSQ90_09355), argH (PSQ90_09810).

[Reaction sequence 10]
(1) L-Serine => O-Acetyl-L-serine. L-Serine + Acetyl-CoA <=> O-Acetyl-L-serine + CoA (R00586, EC 2.3.1.30). Catalysed by serine O-acetyltransferase: cysE (PSQ90_14595).
(2) O-Acetyl-L-serine + Hydrogen sulfide => L-Cysteine. O-Acetyl-L-serine + Hydrogen sulfide <=> L-Cysteine + Acetate (R00897, EC 2.5.1.47). Catalysed by cysteine synthase: PSQ90_15115.

[Reaction sequence 11 (genes listed for only part of it)]
(1) L-Aspartate => 4-Phospho-L-aspartate. Reaction R00480 (PSQ90_06495, PSQ90_10290), as in step 1 of reaction sequence 6.
(2) 4-Phospho-L-aspartate => L-Aspartate 4-semialdehyde. Reaction R02291 (PSQ90_08820), as in step 2 of reaction sequence 6.
(3) L-Aspartate 4-semialdehyde => (2S,4S)-4-Hydroxy-2,3,4,5-tetrahydrodipicolinate. L-Aspartate 4-semialdehyde + Pyruvate <=> (2S,4S)-4-Hydroxy-2,3,4,5-tetrahydrodipicolinate + H2O (R10147, EC 4.3.3.7). Catalysed by 4-hydroxy-tetrahydrodipicolinate synthase: dapA (PSQ90_01225), PSQ90_05350, PSQ90_06940, PSQ90_07345.
(4) (2S,4S)-4-Hydroxy-2,3,4,5-tetrahydrodipicolinate => 2,3,4,5-Tetrahydrodipicolinate. 2,3,4,5-Tetrahydrodipicolinate + NAD+ + H2O <=> (2S,4S)-4-Hydroxy-2,3,4,5-tetrahydrodipicolinate + NADH + H+ (R04198, EC 1.17.1.8). Catalysed by 4-hydroxy-tetrahydrodipicolinate reductase: dapB (PSQ90_08040). Alternatively: 2,3,4,5-Tetrahydrodipicolinate + NADP+ + H2O <=> (2S,4S)-4-Hydroxy-2,3,4,5-tetrahydrodipicolinate + NADPH + H+ (R04199, EC 1.17.1.8). Catalysed by 4-hydroxy-tetrahydrodipicolinate reductase: dapB.
(5) 2,3,4,5-Tetrahydrodipicolinate => N-Succinyl-2-L-amino-6-oxoheptanedioate. Succinyl-CoA + 2,3,4,5-Tetrahydrodipicolinate + H2O <=> CoA + N-Succinyl-2-L-amino-6-oxoheptanedioate (R04365, EC 2.3.1.117). Catalysed by 2,3,4,5-tetrahydropyridine-2,6-dicarboxylate N-succinyltransferase: dapD (PSQ90_04660).
(6) N-Succinyl-2-L-amino-6-oxoheptanedioate => N-Succinyl-LL-2,6-diaminoheptanedioate. N-Succinyl-LL-2,6-diaminoheptanedioate + 2-Oxoglutarate <=> N-Succinyl-2-L-amino-6-oxoheptanedioate + L-Glutamate (R04475, EC 2.6.1.17). Catalysed by acetylornithine/N-succinyldiaminopimelate aminotransferase: PSQ90_06105.
(7) N-Succinyl-LL-2,6-diaminoheptanedioate => LL-2,6-Diaminoheptanedioate. Reaction R02734. No gene is listed for this step.
(8) LL-2,6-Diaminoheptanedioate <=> meso-2,6-Diaminoheptanedioate (R02735, EC 5.1.1.7). Catalysed by diaminopimelate epimerase: dapF (PSQ90_08350).
(9) meso-2,6-Diaminoheptanedioate => L-Lysine. meso-2,6-Diaminoheptanedioate <=> L-Lysine + CO2 (R00451, EC 4.1.1.20). Catalysed by diaminopimelate decarboxylase: lysA (PSQ90_09800).

[Reaction sequence 12 (genes listed for only part of it)]
(1) L-Aspartate => 4-Phospho-L-aspartate. Reaction R00480 (PSQ90_06495, PSQ90_10290), as in step 1 of reaction sequence 6.
(2) 4-Phospho-L-aspartate => L-Aspartate 4-semialdehyde. Reaction R02291 (PSQ90_08820), as in step 2 of reaction sequence 6.
(3) L-Aspartate 4-semialdehyde => L-Homoserine. L-Homoserine + NAD+ <=> L-Aspartate 4-semialdehyde + NADH + H+ (R01773, EC 1.1.1.3). Catalysed by homoserine dehydrogenase: PSQ90_00825. Alternatively: L-Homoserine + NADP+ <=> L-Aspartate 4-semialdehyde + NADPH + H+ (R01775, EC 1.1.1.3). Catalysed by homoserine dehydrogenase: PSQ90_00825.
(4) L-Homoserine => O-Succinyl-L-homoserine. Succinyl-CoA + L-Homoserine <=> CoA + O-Succinyl-L-homoserine (R01777, EC 2.3.1.46). Catalysed by homoserine O-succinyltransferase/O-acetyltransferase: metA (PSQ90_14115).
(5) O-Succinyl-L-homoserine => L-Cystathionine. Reaction R03260. No gene is listed for this step.
(6) From the product of step 3: L-Homoserine => O-Phospho-L-homoserine. Reaction R01771. No gene is listed for this step.
(7) O-Phospho-L-homoserine => L-Cystathionine. Reaction R13363. No gene is listed for this step.
(8) L-Cystathionine => L-Homocysteine. L-Cystathionine + H2O <=> L-Homocysteine + Ammonia + Pyruvate (R01286, EC 4.4.1.13). Catalysed by cysteine-S-conjugate beta-lyase: metC (PSQ90_15080).
(9) L-Homocysteine => L-Methionine. 5-Methyltetrahydrofolate + L-Homocysteine <=> Tetrahydrofolate + L-Methionine (R00946, EC 2.1.1.13). Catalysed by 5-methyltetrahydrofolate--homocysteine methyltransferase: metH (PSQ90_16460).

[Reaction sequence 13 (genes listed for only part of it)]
(1) L-Glutamate => N-Acetyl-L-glutamate. Acetyl-CoA + L-Glutamate <=> CoA + N-Acetyl-L-glutamate (R00259, EC 2.3.1.1). Catalysed by glutamate N-acetyltransferase / amino-acid N-acetyltransferase: argJ (PSQ90_10225).
(2) N-Acetyl-L-glutamate => N-Acetyl-L-glutamate 5-phosphate. Reaction R02649. No gene is listed for this step.
(3) N-Acetyl-L-glutamate 5-phosphate => N-Acetyl-L-glutamate 5-semialdehyde. N-Acetyl-L-glutamate 5-semialdehyde + Orthophosphate + NADP+ <=> N-Acetyl-L-glutamate 5-phosphate + NADPH + H+ (R03443, EC 1.2.1.38). Catalysed by N-acetyl-gamma-glutamyl-phosphate reductase: argC (PSQ90_08780).
(4) N-Acetyl-L-glutamate 5-semialdehyde => N-Acetylornithine. N-Acetylornithine + 2-Oxoglutarate <=> N-Acetyl-L-glutamate 5-semialdehyde + L-Glutamate (R02283, EC 2.6.1.11). Catalysed by acetylornithine/N-succinyldiaminopimelate aminotransferase: PSQ90_06105.
(5) N-Acetylornithine + Carbamoyl phosphate => N-Acetyl-L-citrulline. Reaction R07245. No gene is listed for this step.
(6) N-Acetyl-L-citrulline => L-Citrulline. N-Acetyl-L-citrulline + H2O <=> Acetate + L-Citrulline (R09107, EC 3.5.1.16). Catalysed by acetylornithine deacetylase: argE (PSQ90_06550).
(7) L-Citrulline + L-Aspartate => N-(L-Arginino)succinate. Reaction R01954 (PSQ90_08585), as in step 2 of reaction sequence 9.
(8) N-(L-Arginino)succinate => L-Arginine + Fumarate. Reaction R01086 (argH), as in step 3 of reaction sequence 9.

[Reaction sequence 14 (genes listed for only part of it)]
(1) L-Glutamate => N-Acetyl-L-glutamate. Reaction R00259 (argJ), as in step 1 of reaction sequence 13.
(2) N-Acetyl-L-glutamate => N-Acetyl-L-glutamate 5-phosphate. Reaction R02649. No gene is listed for this step.
(3) N-Acetyl-L-glutamate 5-phosphate => N-Acetyl-L-glutamate 5-semialdehyde. Reaction R03443 (argC), as in step 3 of reaction sequence 13.
(4) N-Acetyl-L-glutamate 5-semialdehyde => N-Acetylornithine. Reaction R02283 (PSQ90_06105), as in step 4 of reaction sequence 13.
(5) N-Acetylornithine => L-Ornithine. N-Acetylornithine + H2O <=> Acetate + L-Ornithine (R00669, EC 3.5.1.16). Catalysed by acetylornithine deacetylase: argE. Alternatively: N-Acetylornithine + L-Glutamate <=> L-Ornithine + N-Acetyl-L-glutamate (R02282, EC 2.3.1.35). Catalysed by glutamate N-acetyltransferase / amino-acid N-acetyltransferase: argJ.

[Reaction sequence 15 (genes listed for only part of it)]
(1) Glycerone phosphate <=> D-Glyceraldehyde 3-phosphate. Reaction R01015. No gene is listed for this step.
(2) D-Glyceraldehyde 3-phosphate <=> 3-Phospho-D-glyceroyl phosphate. D-Glyceraldehyde 3-phosphate + Orthophosphate + NAD+ <=> 3-Phospho-D-glyceroyl phosphate + NADH + H+ (R01061, EC 1.2.1.12). Catalysed by glyceraldehyde 3-phosphate dehydrogenase (phosphorylating): gap (PSQ90_11435).
(3) 3-Phospho-D-glyceroyl phosphate <=> 3-Phospho-D-glycerate. ATP + 3-Phospho-D-glycerate <=> ADP + 3-Phospho-D-glyceroyl phosphate (R01512, EC 2.7.2.3). Catalysed by phosphoglycerate kinase: PSQ90_11430.
(4) 3-Phospho-D-glycerate <=> 2-Phospho-D-glycerate. 2-Phospho-D-glycerate <=> 3-Phospho-D-glycerate (R01518, EC 5.4.2.11). Catalysed by 2,3-bisphosphoglycerate-dependent phosphoglycerate mutase: PSQ90_08045.
(5) 2-Phospho-D-glycerate <=> Phosphoenolpyruvate. 2-Phospho-D-glycerate <=> Phosphoenolpyruvate + H2O (R00658, EC 4.2.1.11). Catalysed by enolase 1/2/3: eno (PSQ90_05960), eno (PSQ90_16625).
(6) Phosphoenolpyruvate => Pyruvate. ATP + Pyruvate <=> ADP + Phosphoenolpyruvate (R00200, EC 2.7.1.40). Catalysed by pyruvate kinase: pyk (PSQ90_11240).

[Reaction sequence 16 (genes listed for only part of it)]
(1) Pyruvate => (R)-2-Methylmalate. Reaction R07399. No gene is listed for this step.
(2) (R)-2-Methylmalate => 2-Methylmaleate. (R)-2-Methylmalate <=> 2-Methylmaleate + H2O (R03896, EC 4.2.1.35). Catalysed by 3-isopropylmalate/(R)-2-methylmalate dehydratase large subunit: leuC (PSQ90_08745); 3-isopropylmalate/(R)-2-methylmalate dehydratase small subunit: leuD (PSQ90_08785).
(3) 2-Methylmaleate => D-erythro-3-Methylmalate. 2-Methylmaleate + H2O <=> D-erythro-3-Methylmalate (R03898, EC 4.2.1.35). Catalysed by 3-isopropylmalate/(R)-2-methylmalate dehydratase large subunit: leuC; 3-isopropylmalate/(R)-2-methylmalate dehydratase small subunit: leuD.
(4) D-erythro-3-Methylmalate => 2-Oxobutanoate. 2-Oxobutanoate + CO2 + NADH + H+ <=> D-erythro-3-Methylmalate + NAD+ (R00994, EC 1.1.1.85). Catalysed by 3-isopropylmalate dehydrogenase: leuB (PSQ90_08790), PSQ90_09255.

[Reaction sequence 17 (genes listed for only part of it)]
(1) Chorismate => Prephenate. Reaction R01715. No gene is listed for this step.
(2) Prephenate => Phenylpyruvate. Prephenate <=> Phenylpyruvate + H2O + CO2 (R01373, EC 4.2.1.51). Catalysed by prephenate dehydratase: PSQ90_04745.
(3) Phenylpyruvate => L-Phenylalanine. L-Phenylalanine + 2-Oxoglutarate <=> Phenylpyruvate + L-Glutamate (R00694, EC 2.6.1.1, 2.6.1.57, 2.6.1.9). Catalysed by aspartate aminotransferase: PSQ90_12700; histidinol-phosphate aminotransferase: PSQ90_09750; aromatic-amino-acid transaminase: PSQ90_04070.

[Reaction sequence 18 (genes listed for only part of it)]
(1) Chorismate => Prephenate. Reaction R01715. No gene is listed for this step.
(2) Prephenate => 3-(4-Hydroxyphenyl)pyruvate. Prephenate + NAD+ <=> 3-(4-Hydroxyphenyl)pyruvate + CO2 + NADH + H+ (R01728, EC 1.3.1.12). Catalysed by cyclohexadieny/prephenate dehydrogenase: PSQ90_09755.
(3) 3-(4-Hydroxyphenyl)pyruvate => L-Tyrosine. L-Tyrosine + 2-Oxoglutarate <=> 3-(4-Hydroxyphenyl)pyruvate + L-Glutamate (R00734, EC 2.6.1.1, 2.6.1.57, 2.6.1.9). Catalysed by aspartate aminotransferase: PSQ90_12700; histidinol-phosphate aminotransferase: PSQ90_09750; aromatic-amino-acid transaminase: PSQ90_04070.

[Reaction sequence 19 (genes listed for only part of it)]
(1) Chorismate => Prephenate. Reaction R01715. No gene is listed for this step.
(2) Prephenate => L-Arogenate. Oxaloacetate + L-Arogenate <=> L-Aspartate + Prephenate (R01731, EC 2.6.1.57). Catalysed by aromatic-amino-acid transaminase: PSQ90_04070.
(3) L-Arogenate => L-Tyrosine. L-Arogenate + NAD+ <=> L-Tyrosine + CO2 + NADH + H+ (R00732, EC 1.3.1.43). Catalysed by cyclohexadieny/prephenate dehydrogenase: PSQ90_09755.

[Further reactions]
  L-Threonine => 2-Oxobutanoate. L-Threonine <=> 2-Oxobutanoate + Ammonia (R00996, EC 4.3.1.19). Catalysed by threonine dehydratase: eutB (PSQ90_06535).
  L-Methionine => S-Adenosyl-L-methionine. Orthophosphate + Diphosphate + S-Adenosyl-L-methionine <=> ATP + L-Methionine + H2O (R00177, EC 2.5.1.6). Catalysed by S-adenosylmethionine synthetase: metK (PSQ90_06285).
  Chorismate => Anthranilate. Chorismate + Ammonia <=> Anthranilate + Pyruvate + H2O (R00985, EC 4.1.3.27). Catalysed by anthranilate synthase component II: PSQ90_16675.
  Chorismate => Anthranilate. Chorismate + L-Glutamine <=> Anthranilate + Pyruvate + L-Glutamate (R00986, EC 4.1.3.27). Catalysed by anthranilate synthase component II: PSQ90_16675.
  Anthranilate => N-(5-Phospho-D-ribosyl)anthranilate. N-(5-Phospho-D-ribosyl)anthranilate + Diphosphate <=> Anthranilate + 5-Phospho-alpha-D-ribose 1-diphosphate (R01073, EC 2.4.2.18). Catalysed by anthranilate phosphoribosyltransferase: trpD (PSQ90_16680).
  N-(5-Phospho-D-ribosyl)anthranilate <=> 1-(2-Carboxyphenylamino)-1-deoxy-D-ribulose 5-phosphate (R03509, EC 5.3.1.24). Catalysed by phosphoribosylanthranilate isomerase: PSQ90_07015.
  Indoleglycerol phosphate => L-Tryptophan. L-Serine + Indoleglycerol phosphate <=> L-Tryptophan + D-Glyceraldehyde 3-phosphate + H2O (R02722, EC 4.2.1.20). Catalysed by tryptophan synthase beta chain: trpB (PSQ90_07020).
  L-Arginine => L-Ornithine + Urea. L-Arginine + H2O <=> L-Ornithine + Urea (R00551, EC 3.5.3.1). Catalysed by arginase: rocF (PSQ90_00200).
  O-Phospho-L-homoserine => L-Threonine. O-Phospho-L-homoserine + H2O <=> L-Threonine + Orthophosphate (R01466, EC 4.2.3.1). Catalysed by threonine synthase: thrC (PSQ90_03570).
  D-Fructose 1,6-bisphosphate <=> D-Glyceraldehyde 3-phosphate. D-Fructose 1,6-bisphosphate <=> Glycerone phosphate + D-Glyceraldehyde 3-phosphate (R01068, EC 4.1.2.13). Catalysed by fructose-bisphosphate aldolase, class I: PSQ90_11425; fructose-bisphosphate aldolase, class II: PSQ90_10675.
  L-Arogenate => L-Phenylalanine. L-Arogenate <=> L-Phenylalanine + H2O + CO2 (R00691, EC 4.2.1.51). Catalysed by prephenate dehydratase: PSQ90_04745.
  D-Ribose 5-phosphate => 5-Phospho-alpha-D-ribose 1-diphosphate. ATP + D-Ribose 5-phosphate <=> AMP + 5-Phospho-alpha-D-ribose 1-diphosphate (R01049, EC 2.7.6.1). Catalysed by ribose-phosphate pyrophosphokinase: PSQ90_12340.
  Pyruvate => Oxaloacetate. ATP + Pyruvate + HCO3- <=> ADP + Orthophosphate + Oxaloacetate (R00344, EC 6.4.1.1). Catalysed by pyruvate carboxylase: pyc (PSQ90_09670).
  3-Methyl-2-oxobutanoic acid => alpha-Isopropylmalate. alpha-Isopropylmalate + CoA <=> Acetyl-CoA + 3-Methyl-2-oxobutanoic acid + H2O (R01213, EC 2.3.3.13). Catalysed by 2-isopropylmalate synthase: cimA (PSQ90_02410), PSQ90_13980.
  alpha-Isopropylmalate => (2R,3S)-3-Isopropylmalate. (2R,3S)-3-Isopropylmalate <=> alpha-Isopropylmalate (R10170, EC 4.2.1.33). Catalysed by 3-isopropylmalate/(R)-2-methylmalate dehydratase large subunit: leuC; 3-isopropylmalate/(R)-2-methylmalate dehydratase small subunit: leuD.
  (2R,3S)-3-Isopropylmalate => 4-Methyl-2-oxopentanoate. (2R,3S)-3-Isopropylmalate + NAD+ <=> 4-Methyl-2-oxopentanoate + CO2 + NADH + H+ (R10052, EC 1.1.1.85). Catalysed by 3-isopropylmalate dehydrogenase: leuB, PSQ90_09255.
  L-Aspartate <=> Oxaloacetate. L-Aspartate + 2-Oxoglutarate <=> Oxaloacetate + L-Glutamate (R00355, EC 2.6.1.1). Catalysed by aspartate aminotransferase: PSQ90_12700.
  L-Glutamate => L-Glutamine. ATP + L-Glutamate + Ammonia <=> ADP + Orthophosphate + L-Glutamine (R00253, EC 6.3.1.2). Catalysed by glutamine synthetase: PSQ90_05455, glnA (PSQ90_15715).
  L-Glutamine => L-Glutamate. 2 L-Glutamate + NADP+ <=> L-Glutamine + 2-Oxoglutarate + NADPH + H+ (R00114, EC 1.4.1.13). Catalysed by glutamate synthase (NADPH) large chain: gltB (PSQ90_11090); glutamate synthase (NADPH) small chain: PSQ90_11085.
  L-Threonine <=> Glycine. L-Threonine <=> Glycine + Acetaldehyde (R00751, EC 4.1.2.48). Catalysed by threonine aldolase: ltaE (PSQ90_12730).
  Glycine <=> L-Serine. 5,10-Methylenetetrahydrofolate + Glycine + H2O <=> Tetrahydrofolate + L-Serine (R00945, EC 2.1.2.1). Catalysed by glycine hydroxymethyltransferase: PSQ90_01115.
  L-Serine => Pyruvate. L-Serine <=> Pyruvate + Ammonia (R00220, EC 4.3.1.17, 4.3.1.19). Catalysed by L-serine dehydratase: PSQ90_10870; threonine dehydratase: eutB.
  (S)-1-Pyrroline-5-carboxylate => L-Proline. L-Proline + NAD+ <=> (S)-1-Pyrroline-5-carboxylate + NADH + H+ (R01248, EC 1.5.1.2). Catalysed by pyrroline-5-carboxylate reductase: proC.
  O-Phospho-L-serine => L-Cysteine. O-Phospho-L-serine + Hydrogen sulfide <=> L-Cysteine + Orthophosphate (R07274, EC 2.5.1.47). Catalysed by cysteine synthase: PSQ90_15115.
  L-Histidinol => L-Histidine. L-Histidinol + 2 NAD+ + H2O <=> L-Histidine + 2 NADH + 2 H+ (R01158, EC 1.1.1.23). Catalysed by histidinol dehydrogenase: hisD.
  L-Leucine <=> 4-Methyl-2-oxopentanoate. L-Leucine + 2-Oxoglutarate <=> 4-Methyl-2-oxopentanoate + L-Glutamate (R01090, EC 2.6.1.42). Catalysed by branched-chain amino acid aminotransferase: PSQ90_01780, PSQ90_12385.

Name of this pathway: Biosynthesis of amino acids - Devosia rhodophyticola
KEGG pathway drp01230
Class: Pathway map

[Modules complete in this genome]
  Valine/isoleucine biosynthesis, pyruvate => valine / 2-oxobutanoate => isoleucine (M00019)
  Serine biosynthesis, glycerate-3P => serine (M00020)
  Cysteine biosynthesis, serine => cysteine (M00021)
  Shikimate pathway, phosphoenolpyruvate + erythrose-4P => chorismate (M00022)
  Histidine biosynthesis, PRPP => histidine (M00026)
  Ectoine biosynthesis, aspartate => ectoine (M00033)
  Citrate cycle, first carbon oxidation, oxaloacetate => 2-oxoglutarate (M00010)
  PRPP biosynthesis, ribose-5P => PRPP (M00005)
  Pentose phosphate pathway, non-oxidative phase, fructose-6P => ribose-5P (M00007)
  Proline biosynthesis, glutamate => proline (M00015)
  Isoleucine biosynthesis, threonine => 2-oxobutanoate => isoleucine (M00570)
  Leucine biosynthesis, 2-oxoisovalerate => 2-oxoisocaproate (M00432)
  Arginine biosynthesis, ornithine => arginine (M00844)
